HOP92 (SysBioChalmers/EnzymeConstrained_humanModels): Beta-alanine metabolism
Organism: Homo sapiens
8 reactions and 11 genes.

1. HMR_4078, EC 1.5.3.17
   H2O + O2 + spermine → 3-amino-propanal + H2O2 + spermidine  (cytosol)
   Genes: SMOX

2. Aldehyde Dehydrogenase (NAD+) (HMR_4079), EC 1.2.1.3
   3-amino-propanal + H2O + NADP+ → beta-alanine + 2 H+ + NADPH  (cytosol)
   Genes: ALDH3A2 or ALDH2 or ALDH1B1 or ALDH9A1 or ALDH7A1

3. HMR_7993, EC 1.2.1.3
   3-amino-propanal + H2O + NAD+ → beta-alanine + 2 H+ + NADH  (cytosol)
   Genes: ALDH3A2 or ALDH2 or ALDH1B1 or ALDH9A1 or ALDH7A1

4. HMR_7991
   H2O + O2 + spermidine → 1,3-diaminopropane + 4-aminobutanal + H2O2  (cytosol)

5. HMR_4689
   4-aminobutanal + H2O + NAD+ → 4-aminobutyrate + 2 H+ + NADH  (cytosol)
   Genes: ALDH9A1

6. HMR_4174, EC 4.1.1.11, 4.1.1.15
   aspartate + H+ → beta-alanine + CO2  (cytosol)
   Genes: GAD1
   Evidence: PMID 10411630, 12887686, 1516767, 2878977, 6387051, 6707648

7. HMR_4427, EC 3.4.13.3, 3.4.13.20
   carnosine + H2O → beta-alanine + histidine  (cytosol)
   Genes: CNDP2
   Evidence: PMID 2334521, 4026801

8. HMR_4735, EC 4.2.1.17
   acrylyl-CoA + H2O ⇌ 3-hydroxypropionyl-CoA  (mitochondria)
   Genes: HADHA and EHHADH and ECHS1
   Evidence: PMID 10671535